One subsystem of R_bromii_L263 (cumbof/muODE), a genome-scale metabolic model of an organism or community that the file does not name: 16 reactions and 5 genes.

1. Adenosine:phosphate alpha-D-ribosyltransferase, EC 2.4.2.1
   Phosphate + Adenosine ⇌ Adenine + Ribose 1-phosphate  (cytosol)
   Genes: NZ_DS480316_1_200

2. Deoxyadenosine:orthophosphate ribosyltransferase, EC 2.4.2.1
   Phosphate + Deoxyadenosine ⇌ Adenine + deoxyribose-1-phosphate  (cytosol)
   Genes: NZ_DS480316_1_200

3. Deoxyguanosine:orthophosphate ribosyltransferase, EC 2.4.2.1
   Phosphate + Deoxyguanosine ⇌ Guanine + deoxyribose-1-phosphate  (cytosol)
   Genes: NZ_DS480316_1_200

4. guanosine:phosphate alpha-D-ribosyltransferase, EC 2.4.2.1
   Phosphate + Guanosine ⇌ Ribose 1-phosphate + Guanine  (cytosol)
   Genes: NZ_DS480316_1_200

5. inosine:phosphate alpha-D-ribosyltransferase, EC 2.4.2.1
   Phosphate + Inosine ⇌ Ribose 1-phosphate + HYXN  (cytosol)
   Genes: NZ_DS480316_1_200

6. Deoxyinosine:orthophosphate ribosyltransferase, EC 2.4.2.1
   Phosphate + Deoxyinosine ⇌ HYXN + deoxyribose-1-phosphate  (cytosol)
   Genes: NZ_DS480316_1_200

7. deoxyuridine:orthophosphate 2-deoxy-D-ribosyltransferase, EC 2.4.2.3, 2.4.2.2
   Phosphate + Deoxyuridine ⇌ Uracil + deoxyribose-1-phosphate  (cytosol)
   Genes: NZ_DS480316_1_200

8. purine-nucleoside:phosphate ribosyltransferase, EC 2.4.2.1
   Phosphate + Nebularine ⇌ Ribose 1-phosphate + Purine  (cytosol)
   Genes: NZ_DS480316_1_200

9. 1,2-Ethanediol:NAD+ oxidoreductase, EC 1.1.1.77
   NAD + 1,2-Ethanediol ⇌ H+ + NADH + Glycolaldehyde  (cytosol)
   Genes: NZ_DS480324_1_122

10. Propane-1,2-diol:NAD+ oxidoreductase, EC 1.1.1.77
   NAD + 1,2-Propanediol ⇌ H+ + NADH + L-Lactaldehyde  (cytosol)
   Genes: NZ_DS480324_1_122

11. (S)-Propane-1,2-diol:NAD+ oxidoreductase, EC 1.1.1.77
   NAD + (2S)-propane-1,2-diol ⇌ H+ + NADH + L-Lactaldehyde  (cytosol)
   Genes: NZ_DS480324_1_122

12. N-Ribosylnicotinamide:orthophosphate ribosyltransferase, EC 2.4.2.1
   Phosphate + N-Ribosylnicotinamide → H+ + Ribose 1-phosphate + Nicotinamide  (cytosol)
   Genes: NZ_DS480316_1_200

13. Nicotinate D-ribonucleoside:orthophosphate ribosyltransferase, EC 2.4.2.1
   Phosphate + Nicotinate D-ribonucleoside → H+ + Ribose 1-phosphate + Niacin  (cytosol)
   Genes: NZ_DS480316_1_200

14. Xanthosine:orthophosphate ribosyltransferase, EC 2.4.2.1
   Phosphate + Xanthosine → Ribose 1-phosphate + XAN  (cytosol)
   Genes: NZ_DS480316_1_200

15. (R)-Propane-1,2-diol:NAD+ oxidoreductase, EC 1.1.1.77
   NAD + (R)-1,2-Propanediol ⇌ H+ + NADH + D-Lactaldehyde  (cytosol)
   Genes: NZ_DS480324_1_122

16. ribose 1,5-bisphosphate isomerase, EC 5.3.1.29
   Ribose 1,5-bisphosphate ⇌ 2 H+ + D-Ribulose 1,5-bisphosphate  (cytosol)
   Genes: NZ_DS480316_1_132 or NZ_DS480316_1_87 or NZ_DS480322_1_152

Genes: NZ_DS480316_1_200, NZ_DS480324_1_122, NZ_DS480316_1_132, NZ_DS480316_1_87, NZ_DS480322_1_152

Subsystem: PWY-8440